One subsystem of lane122s000605_bin.3.p (franciscozorrilla/soil_auxo), a genome-scale metabolic model of an organism or community that the file does not name: 73 reactions and 1 gene.
The model file names no subsystems; reactions are grouped by the subsystem or pathway that their identifiers have in BiGG, VMH, KEGG or MetaCyc, so a group may be only a fragment of its pathway.

1. 4-hydroxy-benzyl alcohol transport via diffusion (extracellular to periplasm)
   4-Hydroxy-benzyl alcohol [extracellular space] ⇌ 4-Hydroxy-benzyl alcohol [periplasm]
   Genes: NODE_3_length_18749_cov_1_599400_5

2. Acetate transport via diffusion (extracellular to periplasm)
   Acetate [extracellular space] ⇌ Acetate [periplasm]
   Genes: NODE_3_length_18749_cov_1_599400_5

3. L-arginine transport via diffusion (extracellular to periplasm)
   L-Arginine [extracellular space] ⇌ L-Arginine [periplasm]

4. L-asparagine transport via diffusion (extracellular to periplasm)
   L-Asparagine [extracellular space] ⇌ L-Asparagine [periplasm]

5. Butanesulfonate transport via diffusion (extracellular to periplasm)
   Butanesulfonate [extracellular space] ⇌ Butanesulfonate [periplasm]
   Genes: NODE_3_length_18749_cov_1_599400_5

6. Butyrate transport via diffusion (extracellular to periplasm)
   Butyrate (n-C4:0) [extracellular space] ⇌ Butyrate (n-C4:0) [periplasm]
   Genes: NODE_3_length_18749_cov_1_599400_5

7. Calcium (Ca+2) transport via diffusion (extracellular to periplasm), EC 3.6.3.8
   Calcium [extracellular space] ⇌ Calcium [periplasm]
   Genes: NODE_3_length_18749_cov_1_599400_5

8. Cadmium (Cd+2) transport via diffusion (extracellular to periplasm)
   Cadmium [extracellular space] ⇌ Cadmium [periplasm]
   Genes: NODE_3_length_18749_cov_1_599400_5

9. Chloride (Cl-1) transport via diffusion (extracellular to periplasm)
   Chloride [extracellular space] ⇌ Chloride [periplasm]
   Genes: NODE_3_length_18749_cov_1_599400_5

10. Chloramphenicol transport via diffusion (extracellular to periplasm)
   Chloramphenicol [extracellular space] ⇌ Chloramphenicol [periplasm]

11. CO2 transport via diffusion (extracellular to periplasm)
   CO2 [extracellular space] ⇌ CO2 [periplasm]
   Genes: NODE_3_length_18749_cov_1_599400_5 (can also be spontaneous)

12. Cobalt (Co+2) transport via diffusion (extracellular to periplasm)
   Co2+ [extracellular space] ⇌ Co2+ [periplasm]
   Genes: NODE_3_length_18749_cov_1_599400_5

13. Copper (Cu+2) transport via diffusion (extracellular to periplasm)
   Copper [extracellular space] ⇌ Copper [periplasm]
   Genes: NODE_3_length_18749_cov_1_599400_5

14. D-Alanine transport via diffusion (extracellular to periplasm)
   D-Alanine [extracellular space] ⇌ D-Alanine [periplasm]

15. Decanoate transport via diffusion (extracellular to periplasm)
   Decanoate (n-C10:0) [extracellular space] ⇌ Decanoate (n-C10:0) [periplasm]

16. Doxorubicin transport via diffusion (extracellular to periplasm)
   Doxorubicin [extracellular space] ⇌ Doxorubicin [periplasm]

17. Ethanesulfonate transport via diffusion (extracellular to periplasm)
   Ethanesulfonate [extracellular space] ⇌ Ethanesulfonate [periplasm]
   Genes: NODE_3_length_18749_cov_1_599400_5

18. Ethanol transport via diffusion (extracellular to periplasm)
   Ethanol [extracellular space] ⇌ Ethanol [periplasm]
   Genes: NODE_3_length_18749_cov_1_599400_5

19. Iron (II) transport via diffusion (extracellular to periplasm)
   Fe2+ [extracellular space] ⇌ Fe2+ [periplasm]
   Genes: NODE_3_length_18749_cov_1_599400_5

20. Iron (III) transport via diffusion (extracellular to periplasm)
   Iron (Fe3+) [extracellular space] ⇌ Iron (Fe3+) [periplasm]
   Genes: NODE_3_length_18749_cov_1_599400_5

21. Formamide transport via diffusion extracellular to periplasm
   Formamide [extracellular space] ⇌ Formamide [periplasm]

22. Formate transport via diffusion (extracellular to periplasm)
   Formate [extracellular space] ⇌ Formate [periplasm]
   Genes: NODE_3_length_18749_cov_1_599400_5

23. Fusidic acid transport via diffusion (extracellular to periplasm)
   Fusidic acid [extracellular space] ⇌ Fusidic acid [periplasm]

24. Glycero-3-phosphocholine transport via diffusion (extracellular to periplasm)
   Sn-Glycero-3-phosphocholine [extracellular space] ⇌ Sn-Glycero-3-phosphocholine [periplasm]

25. Glycero-3-phosphoethanolamine transport via diffusion (extracellular to periplasm)
   Sn-Glycero-3-phosphoethanolamine [extracellular space] ⇌ Sn-Glycero-3-phosphoethanolamine [periplasm]

26. Glycerophoglycerol transport via diffusion (extracellular to periplasm)
   Glycerophosphoglycerol [extracellular space] ⇌ Glycerophosphoglycerol [periplasm]

27. L-glutamine transport via diffusion (extracellular to periplasm)
   L-Glutamine [extracellular space] ⇌ L-Glutamine [periplasm]

28. Glycerol-2-phosphate transport via diffusion (extracellular to periplasm)
   Glycerol 2-phosphate [extracellular space] ⇌ Glycerol 2-phosphate [periplasm]

29. Glycerol transport via diffusion (extracellular to periplasm)
   Glycerol [extracellular space] ⇌ Glycerol [periplasm]
   Genes: NODE_3_length_18749_cov_1_599400_5

30. Glutathione transport via diffusion (extracellular to periplasm)
   Reduced glutathione [extracellular space] ⇌ Reduced glutathione [periplasm]

31. H2O transport via diffusion (extracellular to periplasm)
   H2O [extracellular space] ⇌ H2O [periplasm]
   Genes: NODE_3_length_18749_cov_1_599400_5 (can also be spontaneous)

32. Hydrogen transport via diffusion (extracellular to periplasm)
   Hydrogen [extracellular space] ⇌ Hydrogen [periplasm]
   Genes: NODE_3_length_18749_cov_1_599400_5

33. 3-hydroxycinnamic acid transport via diffusion (extracellular to periplasm)
   3-hydroxycinnamic acid [extracellular space] ⇌ 3-hydroxycinnamic acid [periplasm]

34. 3-(3-hydroxyphenyl)propionate transport via diffusion (extracellular to periplasm)
   3-(3-hydroxy-phenyl)propionate [extracellular space] ⇌ 3-(3-hydroxy-phenyl)propionate [periplasm]

35. Hexanoate transport via diffusion (extracellular to periplasm)
   Hexanoate (n-C6:0) [extracellular space] ⇌ Hexanoate (n-C6:0) [periplasm]

36. Hypoxanthine transport via diffusion (extracellular to periplasm)
   Hypoxanthine [extracellular space] ⇌ Hypoxanthine [periplasm]
   Genes: NODE_3_length_18749_cov_1_599400_5

37. Proton transport via diffusion (extracellular to periplasm)
   H+ [extracellular space] ⇌ H+ [periplasm]
   Genes: NODE_3_length_18749_cov_1_599400_5

38. L-isoleucine transport via diffusion (extracellular to periplasm)
   L-Isoleucine [extracellular space] ⇌ L-Isoleucine [periplasm]
   Genes: NODE_3_length_18749_cov_1_599400_5

39. Indole transport via diffusion (extracellular to periplasm)
   Indole [extracellular space] ⇌ Indole [periplasm]

40. Isethionate transport via diffusion (extracellular to periplasm)
   Isethionic acid [extracellular space] ⇌ Isethionic acid [periplasm]
   Genes: NODE_3_length_18749_cov_1_599400_5

41. Potassium transport via diffusion (extracellular to periplasm)
   Potassium [extracellular space] ⇌ Potassium [periplasm]
   Genes: NODE_3_length_18749_cov_1_599400_5

42. L-leucine transport via diffusion (extracellular to periplasm)
   L-Leucine [extracellular space] ⇌ L-Leucine [periplasm]
   Genes: NODE_3_length_18749_cov_1_599400_5

43. L-lysine transport via diffusion (extracellular to periplasm)
   L-Lysine [extracellular space] ⇌ L-Lysine [periplasm]
   Genes: NODE_3_length_18749_cov_1_599400_5

44. Methanol transport via diffusion (extracellular to periplasm)
   Methanol [extracellular space] ⇌ Methanol [periplasm]
   Genes: NODE_3_length_18749_cov_1_599400_5 (can also be spontaneous)

45. L-methionine transport via diffusion (extracellular to periplasm)
   L-Methionine [extracellular space] ⇌ L-Methionine [periplasm]

46. Magnesium (Mg+2) transport via diffusion (extracellular to periplasm)
   Magnesium [extracellular space] ⇌ Magnesium [periplasm]
   Genes: NODE_3_length_18749_cov_1_599400_5

47. Manganese (Mn+2) transport via diffusion (extracellular to periplasm)
   Manganese [extracellular space] ⇌ Manganese [periplasm]
   Genes: NODE_3_length_18749_cov_1_599400_5

48. Molybdate transport via diffusion (extracellular to periplasm)
   Molybdate [extracellular space] ⇌ Molybdate [periplasm]
   Genes: NODE_3_length_18749_cov_1_599400_5

49. Methanesulfonate transport via diffusion (extracellular to periplasm)
   Methanesulfonate [extracellular space] ⇌ Methanesulfonate [periplasm]
   Genes: NODE_3_length_18749_cov_1_599400_5

50. Nitrious oxide transport via diffusion (extracellular to periplasm)
   Nitrous oxide [extracellular space] ⇌ Nitrous oxide [periplasm]

51. Sodium transport via diffusion (extracellular to periplasm)
   Sodium [extracellular space] ⇌ Sodium [periplasm]
   Genes: NODE_3_length_18749_cov_1_599400_5

52. Ammonia transport via diffusion (extracellular to periplasm)
   Ammonium [extracellular space] ⇌ Ammonium [periplasm]
   Genes: NODE_3_length_18749_cov_1_599400_5 (can also be spontaneous)

53. Nickel transport via diffusion (extracellular to periplasm)
   Nickel [extracellular space] ⇌ Nickel [periplasm]
   Genes: NODE_3_length_18749_cov_1_599400_5

54. Nitrite transport via diffusion (extracellular to periplasm)
   Nitrite [extracellular space] ⇌ Nitrite [periplasm]
   Genes: NODE_3_length_18749_cov_1_599400_5

55. Nitrate transport via diffusion (extracellular to periplasm)
   Nitrate [extracellular space] ⇌ Nitrate [periplasm]
   Genes: NODE_3_length_18749_cov_1_599400_5

56. Oxygen transport via diffusion (extracellular to periplasm)
   O2 [extracellular space] ⇌ O2 [periplasm]
   Genes: none (spontaneous)

57. Octanoate transport via diffusion (extracellular to periplasm)
   Octanoate (n-C8:0) [extracellular space] ⇌ Octanoate (n-C8:0) [periplasm]

58. Ornithine transport via diffusion (extracellular to periplasm)
   Ornithine [extracellular space] ⇌ Ornithine [periplasm]

59. Phosphate transport via diffusion (extracellular to periplasm)
   Phosphate [extracellular space] ⇌ Phosphate [periplasm]
   Genes: NODE_3_length_18749_cov_1_599400_5

60. Propionate transport via diffusion
   Propionate (n-C3:0) [extracellular space] ⇌ Propionate (n-C3:0) [periplasm]
   Genes: NODE_3_length_18749_cov_1_599400_5

61. L-Prolinylglycine transport via diffusion (extracellular to periplasm)
   L-Prolinylglycine [extracellular space] ⇌ L-Prolinylglycine [periplasm]

62. Putrescine transport via diffusion (extracellular to periplasm)
   Putrescine [extracellular space] ⇌ Putrescine [periplasm]

63. Pyruvate transport via diffusion (extracellular to periplasm)
   Pyruvate [extracellular space] ⇌ Pyruvate [periplasm]
   Genes: NODE_3_length_18749_cov_1_599400_5

64. Ribose transport via diffusion (extracellular to periplasm)
   D-Ribose [extracellular space] ⇌ D-Ribose [periplasm]

65. Sulfite transport via diffusion (extracellular to periplasm)
   Sulfite [extracellular space] ⇌ Sulfite [periplasm]
   Genes: NODE_3_length_18749_cov_1_599400_5

66. Sulfate transport via diffusion (extracellular to periplasm)
   Sulfate [extracellular space] ⇌ Sulfate [periplasm]
   Genes: NODE_3_length_18749_cov_1_599400_5

67. Sulfoaceate transport via diffusion (extracellular to periplasm)
   Sulfoacetate [extracellular space] ⇌ Sulfoacetate [periplasm]
   Genes: NODE_3_length_18749_cov_1_599400_5

68. Taurine transport via diffusion (extracellular to periplasm)
   Taurine [extracellular space] ⇌ Taurine [periplasm]
   Genes: NODE_3_length_18749_cov_1_599400_5

69. L-threonine transport via diffusion (extracellular to periplasm)
   L-Threonine [extracellular space] ⇌ L-Threonine [periplasm]

70. Thiosulfate transport via diffusion (extracellular to periplasm)
   Thiosulfate [extracellular space] ⇌ Thiosulfate [periplasm]
   Genes: NODE_3_length_18749_cov_1_599400_5

71. Tetracycline transport via diffusion (extracellular to periplasm)
   Tetracycline [extracellular space] ⇌ Tetracycline [periplasm]

72. L-valine transport via diffusion (extracellular to periplasm)
   L-Valine [extracellular space] ⇌ L-Valine [periplasm]
   Genes: NODE_3_length_18749_cov_1_599400_5

73. Zinc (Zn+2) transport via diffusion (extracellular to periplasm)
   Zinc [extracellular space] ⇌ Zinc [periplasm]
   Genes: NODE_3_length_18749_cov_1_599400_5

Subsystem: Transport, Outer Membrane Porin